Methionine and cysteine metabolism in Streptococcus gordonii str. Challis substr. CH1
Subsystem of Streptococcus gordonii str. Challis substr. CH1 (cgj-tang/MAMBO_MCMC_run), a genome-scale metabolic model of Streptococcus gordonii str. Challis substr. CH1. It holds 11 reactions and 13 genes.
The model file names no subsystems; reactions are grouped by the subsystem or pathway that their identifiers have in BiGG, VMH, KEGG or MetaCyc, so a group may be only a fragment of its pathway.

1. Methyltransferase (5MTHCYST), EC 2.1.1.-
   5 Methyltetrahydropteroyltri L glutamate + S-Adenosyl-L-homocysteine + H+ ⇌ S-Adenosyl-L-methionine + Tetrahydropteroyltri L glutamate  (cytosol)
   Genes: g.1638.peg.1288 [g19]

2. adenosylhomocysteinase (AHC), EC 3.3.1.1
   S-Adenosyl-L-homocysteine + H2O ⇌ Adenosine + L-homocysteine  (cytosol)
   Genes: g.1638.peg.1111 [g67]

3. 5 methyltetrahydropteroyltriglutamate homocysteine S methyltransferase (MTHPTGHM), EC 2.1.1.14
   5 Methyltetrahydropteroyltri L glutamate + L-homocysteine → L-methionine + Tetrahydropteroyltri L glutamate  (cytosol)
   Genes: 467705.8.peg.307 [g375]

4. L-methionine-S-oxide reductase, reversible (METSOXR1r), EC 1.8.4.13, 1.8.4.14
   L-Methionine Sulfoxide + Reduced thioredoxin ⇌ H2O + L-methionine + Oxidized thioredoxin  (cytosol)
   Genes: g.1638.peg.686 [g368] or g.1638.peg.1789 [g369]

5. cysteine synthase (Thiosulfate) (CYSS3r), EC 2.5.1.47
   O-Acetyl-L-serine + Reduced thioredoxin + thiosulfate(2-) ⇌ acetate + L-cysteine + H+ + Sulfite + Oxidized thioredoxin  (cytosol)
   Genes: 467705.8.peg.597 [g171]

6. O-succinylhomoserine lyase reversible (SHSL1r), EC 4.2.99.9
   L-cysteine + O-Succinyl-L-homoserine ⇌ L-cystathionine + H+ + Succinate  (cytosol)
   Genes: 467705.8.peg.1588 [g364]

7. S-adenosylhomocysteine nucleosidase reversible (AHCYSNS_r), EC 3.2.2.9
   S-Adenosyl-L-homocysteine + H2O ⇌ Adenine + S-Ribosyl-L-homocysteine  (cytosol)
   Genes: g.1638.peg.260 [g68] and g.1638.peg.260 [g68]

8. ribosylhomocysteinase (RHC), EC 4.4.1.21
   H2O + S-Ribosyl-L-homocysteine → L-homocysteine + D-ribose  (cytosol)

9. 3-Mercaptolactate:NAD+ oxidoreductase (MCLOR), EC 1.1.1.27
   3-Mercaptolactate + NAD+ ⇌ H+ + 3-mercaptopyruvate + NADH  (cytosol)
   Genes: g.1638.peg.302 [g3] or g.1638.peg.672 [g4]

10. Serine acetyltransferase (EC 2.3.1.30) (SERATi)
   Acetyl-CoA + L-serine → O-Acetyl-L-serine + CoA  (cytosol)
   Genes: 467705.8.peg.343 [g468]

11. L-serine ammonia-lyase Glycine, serine and threonine metabolism EC:4.3.1.17 (r0060)
   L-serine → Ammonium + pyruvate  (cytosol)
   Genes: g.1638.peg.1492 [g615] and g.1638.peg.1685 [g616]

Genes: g.1638.peg.1288, g.1638.peg.1111, g.1638.peg.260, 467705.8.peg.597, g.1638.peg.302, g.1638.peg.672, g.1638.peg.686, g.1638.peg.1789, 467705.8.peg.307, 467705.8.peg.343, 467705.8.peg.1588, g.1638.peg.1492, g.1638.peg.1685